AGORA2 Campylobacter jejuni subsp jejuni 84 25: Geraniol degradation
Organism: Campylobacter jejuni subsp jejuni 84 25
3 reactions and 4 genes.

1. geranoyl-CoA:carbon-dioxide ligase (ADP-forming)
   ATP + cis-Geranyl-CoA + Bicarbonate <-> ADP + H+ + Isohexenyl-glutaconyl-CoA + phosphate  (cytosol)
   Genes: CJJ8425_RS08335

2. geranial:NAD+ oxidoreductase
   H2O + NAD+ + trans-Citral <-> Geranic acid + 2 H+ + NADH  (cytosol)
   Genes: CJJ8425_RS04975 or WP_002852931.1

3. 3-hydroxy-5-methylhex-4-enoyl-CoA:NAD+ oxidoreductase
   3-Hydroxy-5-methylhex-4-enoyl-CoA + NAD+ <-> 5-Methyl-3-oxo-4-hexenoyl-CoA + H+ + NADH  (cytosol)
   Genes: WP_002858316.1

Genes: CJJ8425_RS08335, CJJ8425_RS04975, WP_002852931.1, WP_002858316.1